AGORA2 Bacillus cereus TIAC219: Unassigned
Organism: Bacillus cereus TIAC219
5 reactions and 10 genes.

- ATP + proton + Propionate -> Propinol adenylate + Diphosphate in the cytosol. Propanoate:CoA ligase (AMP-forming) irreversible, encoded by IAY_RS27295.
- Propinol adenylate + Coenzyme A <-> AMP + proton + Propanoyl-CoA in the cytosol. Propinol Adenylate:Coa Ligase (AMP-Forming) Ec:6.2.1.17 Ec:6.2.1.1, encoded by IAY_RS27295.
- ATP + D-glycerate -> 3-Phospho-D-glycerate + ADP + proton in the cytosol. ATP:(R)-Glycerate 3-Phosphotransferase Ec:2.7.1.31, encoded by IAY_RS09985 or IAY_RS22730 or IAY_RS20595 or IAY_RS31365 or IAY_RS16130 or WP_000869595.1 or IAY_RS18815 or IAY_RS22405.
- Isocitrate + Nicotinamide adenine dinucleotide phosphate <-> oxalatosuccinate(3-) + proton + Nicotinamide adenine dinucleotide phosphate - reduced in the cytosol. Isocitrate:NADP+ Oxidoreductase (Decarboxylating) Ec:1.1.1.42, encoded by IAY_RS26935.
- oxalatosuccinate(3-) + proton -> 2-Oxoglutarate + Carbon dioxide in the cytosol. Oxalosuccinate:NADP+ Oxidoreductase (Decarboxylating) Ec:1.1.1.42, encoded by IAY_RS26935.

Genes: IAY_RS26935, IAY_RS27295, IAY_RS09985, IAY_RS22730, IAY_RS20595, IAY_RS31365, IAY_RS16130, WP_000869595.1, IAY_RS18815, IAY_RS22405